Pathway: Phenylalanine, tyrosine and tryptophan biosynthesis - Rhodothermus marinus SG0.5JP17-172
KEGG pathway rmg00400
Organism: Rhodothermus marinus SG0.5JP17-172 (Prokaryotes > Bacteria > Rhodothermota > Rhodothermus)
Projected from a reference pathway through KEGG orthologs, so not all of it need apply to this organism.
Class: Metabolism > Amino acid metabolism

[Shikimate pathway, phosphoenolpyruvate + erythrose-4P => chorismate (module M00022, complete in this genome)]
(1) Phosphoenolpyruvate + D-Erythrose 4-phosphate => 2-Dehydro-3-deoxy-D-arabino-heptonate 7-phosphate. Phosphoenolpyruvate + D-Erythrose 4-phosphate + H2O <=> 2-Dehydro-3-deoxy-D-arabino-heptonate 7-phosphate + Orthophosphate (R01826, EC 2.5.1.54). Catalysed by 3-deoxy-7-phosphoheptulonate synthase: Rhom172_0592.
(2) 2-Dehydro-3-deoxy-D-arabino-heptonate 7-phosphate => 3-Dehydroquinate. 2-Dehydro-3-deoxy-D-arabino-heptonate 7-phosphate <=> 3-Dehydroquinate + Orthophosphate (R03083, EC 4.2.3.4). Catalysed by 3-dehydroquinate synthase: Rhom172_1611.
(3) 3-Dehydroquinate <=> 3-Dehydroshikimate. 3-Dehydroquinate <=> 3-Dehydroshikimate + H2O (R03084, EC 4.2.1.10). Catalysed by 3-dehydroquinate dehydratase II: Rhom172_0187.
(4) 3-Dehydroshikimate <=> Shikimate. Shikimate + NADP+ <=> 3-Dehydroshikimate + NADPH + H+ (R02413, EC 1.1.1.25). Catalysed by shikimate dehydrogenase: Rhom172_0144.
(5) Shikimate => Shikimate 3-phosphate. ATP + Shikimate <=> ADP + Shikimate 3-phosphate (R02412, EC 2.7.1.71). Catalysed by shikimate kinase: Rhom172_2494.
(6) Shikimate 3-phosphate <=> 5-O-(1-Carboxyvinyl)-3-phosphoshikimate. Phosphoenolpyruvate + Shikimate 3-phosphate <=> Orthophosphate + 5-O-(1-Carboxyvinyl)-3-phosphoshikimate (R03460, EC 2.5.1.19). Catalysed by 3-phosphoshikimate 1-carboxyvinyltransferase: Rhom172_2512.
(7) 5-O-(1-Carboxyvinyl)-3-phosphoshikimate => Chorismate. 5-O-(1-Carboxyvinyl)-3-phosphoshikimate <=> Chorismate + Orthophosphate (R01714, EC 4.2.3.5). Catalysed by chorismate synthase: Rhom172_1804.

[Tryptophan biosynthesis, chorismate => tryptophan (module M00023, complete in this genome)]
(1) Chorismate => Anthranilate. Chorismate + Ammonia <=> Anthranilate + Pyruvate + H2O (R00985, EC 4.1.3.27). Catalysed by anthranilate synthase component I: Rhom172_1833; anthranilate synthase component II: Rhom172_1830. Alternatively: Chorismate + L-Glutamine <=> Anthranilate + Pyruvate + L-Glutamate (R00986, EC 4.1.3.27). Catalysed by anthranilate synthase component I: Rhom172_1833; anthranilate synthase component II: Rhom172_1830.
(2) Anthranilate <=> N-(5-Phospho-D-ribosyl)anthranilate. N-(5-Phospho-D-ribosyl)anthranilate + Diphosphate <=> Anthranilate + 5-Phospho-alpha-D-ribose 1-diphosphate (R01073, EC 2.4.2.18). Catalysed by anthranilate phosphoribosyltransferase: Rhom172_1829, Rhom172_2357.
(3) N-(5-Phospho-D-ribosyl)anthranilate <=> 1-(2-Carboxyphenylamino)-1-deoxy-D-ribulose 5-phosphate (R03509, EC 5.3.1.24). Catalysed by phosphoribosylanthranilate isomerase: Rhom172_1827.
(4) 1-(2-Carboxyphenylamino)-1-deoxy-D-ribulose 5-phosphate <=> Indoleglycerol phosphate. 1-(2-Carboxyphenylamino)-1-deoxy-D-ribulose 5-phosphate <=> Indoleglycerol phosphate + CO2 + H2O (R03508, EC 4.1.1.48). Catalysed by indole-3-glycerol phosphate synthase: Rhom172_1828.
(5) Indoleglycerol phosphate <=> L-Tryptophan. L-Serine + Indoleglycerol phosphate <=> L-Tryptophan + D-Glyceraldehyde 3-phosphate + H2O (R02722, EC 4.2.1.20). Catalysed by tryptophan synthase alpha chain: Rhom172_1825; tryptophan synthase beta chain: Rhom172_1826; tryptophan synthase beta chain: Rhom172_1337.

[Further reactions]
  Prephenate => Phenylpyruvate. Prephenate <=> Phenylpyruvate + H2O + CO2 (R01373, EC 4.2.1.51). Catalysed by prephenate dehydratase: Rhom172_2248.
  Phenylpyruvate <=> L-Phenylalanine. L-Phenylalanine + 2-Oxoglutarate <=> Phenylpyruvate + L-Glutamate (R00694, EC 2.6.1.1, 2.6.1.9). Catalysed by aspartate aminotransferase: Rhom172_0240; histidinol-phosphate aminotransferase: Rhom172_2216.
  Prephenate <=> 3-(4-Hydroxyphenyl)pyruvate. Prephenate + NAD+ <=> 3-(4-Hydroxyphenyl)pyruvate + CO2 + NADH + H+ (R01728, EC 1.3.1.12). Catalysed by prephenate dehydrogenase: Rhom172_1759.
  3-(4-Hydroxyphenyl)pyruvate <=> L-Tyrosine. L-Tyrosine + 2-Oxoglutarate <=> 3-(4-Hydroxyphenyl)pyruvate + L-Glutamate (R00734, EC 2.6.1.1, 2.6.1.9). Catalysed by aspartate aminotransferase: Rhom172_0240; histidinol-phosphate aminotransferase: Rhom172_2216.
  L-Arogenate => L-Phenylalanine. L-Arogenate <=> L-Phenylalanine + H2O + CO2 (R00691, EC 4.2.1.51). Catalysed by prephenate dehydratase: Rhom172_2248.
  Indoleglycerol phosphate <=> Indole. Indoleglycerol phosphate <=> Indole + D-Glyceraldehyde 3-phosphate (R02340, EC 4.2.1.20). Catalysed by tryptophan synthase alpha chain: Rhom172_1825; tryptophan synthase beta chain: Rhom172_1826; tryptophan synthase beta chain: Rhom172_1337.
  Indole => L-Tryptophan. L-Serine + Indole <=> L-Tryptophan + H2O (R00674, EC 4.2.1.20). Catalysed by tryptophan synthase alpha chain: Rhom172_1825; tryptophan synthase beta chain: Rhom172_1826; tryptophan synthase beta chain: Rhom172_1337.

[Compounds on the reference map, across all species]
Phosphoenolpyruvate; L-Tryptophan; L-Phenylalanine; L-Tyrosine; Anthranilate; 5-Phospho-alpha-D-ribose 1-diphosphate; Phenylpyruvate; 3,4-Dihydroxybenzoate; Chorismate; Prephenate; D-Erythrose 4-phosphate; Quinate; D-Fructose 1,6-bisphosphate; L-Aspartate 4-semialdehyde; Indole; Shikimate; 3-Hydroxybenzoate; L-Arogenate; 3-Dehydroquinate; D-Fructose 1-phosphate; 3-(4-Hydroxyphenyl)pyruvate; 5-O-(1-Carboxyvinyl)-3-phosphoshikimate; 1-(2-Carboxyphenylamino)-1-deoxy-D-ribulose 5-phosphate; 3-Dehydroshikimate; Shikimate 3-phosphate; Indoleglycerol phosphate; N-(5-Phospho-D-ribosyl)anthranilate; 2-Dehydro-3-deoxy-D-arabino-heptonate 7-phosphate; 6-Deoxy-5-ketofructose 1-phosphate; 2-Amino-3,7-dideoxy-D-threo-hept-6-ulosonic acid; L-Homophenylalanine; 2-Oxo-4-phenylbutyric acid; 2-Benzylmalic acid; 3-Benzylmalic acid; (4R,5R)-4,5-Dihydroxycyclohexa-1(6),2-diene-1-carboxylate

[Modules complete in this genome]
  Shikimate pathway, phosphoenolpyruvate + erythrose-4P => chorismate (M00022)
  Tryptophan biosynthesis, chorismate => tryptophan (M00023)

[Related pathways]
  Glycolysis / Gluconeogenesis; Pentose phosphate pathway; Ubiquinone and other terpenoid-quinone biosynthesis; Tyrosine metabolism; Phenylalanine metabolism; Benzoate degradation; Tryptophan metabolism; Folate biosynthesis
